Cardiolipin Biosynthesis CL(a-13:0/i-22:0/i-21:0/a-17:0)[rac] (PW559917)

Organism: Mus musculus
Category: Metabolic
Propagated by homology from PW513849

Description
Cardiolipin (CL) is an important component of the inner mitochondrial membrane where it constitutes about 20% of the total lipid composition. It is essential for the optimal function of numerous enzymes that are involved in mitochondrial energy metabolism (Wikipedia). Cardiolipin biosynthesis occurs mainly in the mitochondria, but there also exists an alternative synthesis route for CDP-diacylglycerol that takes place in the endoplasmic reticulum. This second route may supplement this pathway. All membrane-localized enzymes are coloured dark green in the image. First, dihydroxyacetone phosphate (or glycerone phosphate) from glycolysis is used by the cytosolic enzyme glycerol-3-phosphate dehydrogenase [NAD(+)] to synthesize sn-glycerol 3-phosphate. Second, the mitochondrial outer membrane enzyme glycerol-3-phosphate acyltransferase esterifies an acyl-group to the sn-1 position of sn-glycerol 3-phosphate to form 1-acyl-sn-glycerol 3-phosphate (lysophosphatidic acid or LPA). Third, the enzyme 1-acyl-sn-glycerol-3-phosphate acyltransferase converts LPA into phosphatidic acid (PA or 1,2-diacyl-sn-glycerol 3-phosphate) by esterifying an acyl-group to the sn-2 position of the glycerol backbone. PA is then transferred to the inner mitochondrial membrane to continue cardiolipin synthesis. Fourth, magnesium-dependent phosphatidate cytidylyltransferase catalyzes the conversion of PA into CDP-diacylglycerol. Fifth, CDP-diacylglycerol--glycerol-3-phosphate 3-phosphatidyltransferase synthesizes phosphatidylglycerophosphate (PGP). Sixth, phosphatidylglycerophosphatase and protein-tyrosine phosphatase dephosphorylates PGP to form phosphatidylglycerol (PG). Last, cardiolipin synthase catalyzes the synthesis of cardiolipin by transferring a phosphatidyl group from a second CDP-diacylglycerol to PG. It requires a divalent metal cation cofactor.

Reactions among these elements
1. Dihydroxyacetone phosphate + NADH => Glycerol 3-phosphate + NAD; catalyst: Glycerol-3-phosphate dehydrogenase [NAD(+)], cytoplasmic (Gpd1)
2. Anteisotridecanoyl-CoA + Glycerol 3-phosphate => Coenzyme A + LysoPA(a-13:0/0:0); catalyst: Glycerol-3-phosphate acyltransferase
3. LysoPA(a-13:0/0:0) + Isodocosanoyl-CoA => PA(a-13:0/i-22:0) + Coenzyme A; catalyst: 1-Acyl-sn-glycerol-3-phosphate acyltransferase epsilon
4. Cytidine triphosphate + PA(a-13:0/i-22:0) => Pyrophosphate + CDP-DG(a-13:0/i-22:0); catalyst: Phosphatidate cytidylyltransferase 2
5. CDP-DG(a-13:0/i-22:0) + Glycerol 3-phosphate => PGP(a-13:0/i-22:0) + Cytidine monophosphate; catalyst: CDP-diacylglycerol--glycerol-3-phosphate 3-phosphatidyltransferase, mitochondrial

Proteins
Glycerol-3-phosphate dehydrogenase [NAD(+)], cytoplasmic (Gpd1, P13707); Glycerol-3-phosphate dehydrogenase [NAD(+)], cytoplasmic (Gpd1, Q5DTS5); 1-Acyl-sn-glycerol-3-phosphate acyltransferase epsilon (Agpat5, Q9D1E8); 1-acyl-sn-glycerol-3-phosphate acyltransferase epsilon (Agpat5, Q8CGN6); Phosphatidate cytidylyltransferase 2 (Cds2, Q99L43); Phosphatidate cytidylyltransferase 2 (Cds2, Q6NSU1); CDP-diacylglycerol--glycerol-3-phosphate 3-phosphatidyltransferase, mitochondrial (Pgs1, Q8BHF7); CDP-diacylglycerol--glycerol-3-phosphate 3-phosphatidyltransferase, mitochondrial (Pgs1, Q8R4R7); Phosphatidylglycerophosphatase and protein-tyrosine phosphatase 1 (Ptpmt1, Q66GT5); Phosphatidylglycerophosphatase and protein-tyrosine phosphatase 1 (Ptpmt1, Q9D622); Glycerol-3-phosphate acyltransferase; Cardiolipin synthase

Genes in the diagram
Gpam, Crls1

Metabolites
Anteisotridecanoyl-CoA; CDP-DG(a-13:0/i-22:0); CDP-DG(i-21:0/a-17:0); Coenzyme A; Cytidine monophosphate; Cytidine triphosphate; Dihydroxyacetone phosphate; Glycerol 3-phosphate; Hydrogen Ion; Isodocosanoyl-CoA; LysoPA(a-13:0/0:0); NAD; NADH; PA(a-13:0/i-22:0); PG(16:0/16:0); PGP(a-13:0/i-22:0); Phosphate; Pyrophosphate; Water